Cardiolipin Biosynthesis CL(13:0/i-15:0/i-18:0/25:0) (SMP0197962)

Organism: Homo sapiens
Category: Metabolic

Description:
Cardiolipin (CL) is an important component of the inner mitochondrial membrane where it constitutes about 20% of the total lipid composition. It is essential for the optimal function of numerous enzymes that are involved in mitochondrial energy metabolism (Wikipedia). Cardiolipin biosynthesis occurs mainly in the mitochondria, but there also exists an alternative synthesis route for CDP-diacylglycerol that takes place in the endoplasmic reticulum. This second route may supplement this pathway. All membrane-localized enzymes are coloured dark green in the image. First, dihydroxyacetone phosphate (or glycerone phosphate) from glycolysis is used by the cytosolic enzyme glycerol-3-phosphate dehydrogenase [NAD(+)] to synthesize sn-glycerol 3-phosphate. Second, the mitochondrial outer membrane enzyme glycerol-3-phosphate acyltransferase esterifies an acyl-group to the sn-1 position of sn-glycerol 3-phosphate to form 1-acyl-sn-glycerol 3-phosphate (lysophosphatidic acid or LPA). Third, the enzyme 1-acyl-sn-glycerol-3-phosphate acyltransferase converts LPA into phosphatidic acid (PA or 1,2-diacyl-sn-glycerol 3-phosphate) by esterifying an acyl-group to the sn-2 position of the glycerol backbone. PA is then transferred to the inner mitochondrial membrane to continue cardiolipin synthesis. Fourth, magnesium-dependent phosphatidate cytidylyltransferase catalyzes the conversion of PA into CDP-diacylglycerol. Fifth, CDP-diacylglycerol--glycerol-3-phosphate 3-phosphatidyltransferase synthesizes phosphatidylglycerophosphate (PGP). Sixth, phosphatidylglycerophosphatase and protein-tyrosine phosphatase dephosphorylates PGP to form phosphatidylglycerol (PG). Last, cardiolipin synthase catalyzes the synthesis of cardiolipin by transferring a phosphatidyl group from a second CDP-diacylglycerol to PG. It requires a divalent metal cation cofactor.

References:
PMID 16678169, PMID 21173190, PMID 22409430, PMID 18238778, PMID 24549054, PMID 7772607, PMID 14702039, PMID 17974005